# Biosynthesis of secondary metabolites - Rhincodon typus (whale shark) (part 2 of 2)
KEGG pathway rtp01110
Organism: Rhincodon typus (whale shark) (Eukaryotes > Animals > other Vertebrates > Cartilaginous fishes)
Genes are placed on KEGG's reference pathway by orthology. The organism may not use every step.

[Further reactions]
Phosphatidylcholine <=> Phosphatidate. Phosphatidylcholine + H2O <=> Phosphatidate + Choline (R01310, EC 3.1.4.4). Catalysed by phospholipase D1/2: 109920481, 109936146; phospholipase D3/4: pld3, 109934649.
Phosphatidate <=> 1-Acyl-sn-glycerol 3-phosphate. Phosphatidate + CoA <=> 1-Acyl-sn-glycerol 3-phosphate + Acyl-CoA (R02241, EC 2.3.1.51). Catalysed by lysophosphatidate acyltransferase: agpat2 (109926395); lysocardiolipin and lysophospholipid acyltransferase: 125488313; lysophospholipid acyltransferase 1/2: mboat1 (109914954), 109929354; lysophosphatidic acid acyltransferase / lysophosphatidylinositol acyltransferase: agpat3 (109924626), 109926886; lysophosphatidiate acyltransferase: agpat5 (109919536).
1,2-Diacyl-sn-glycerol <=> Phosphatidate. ATP + 1,2-Diacyl-sn-glycerol <=> ADP + Phosphatidate (R02240, EC 2.7.1.107). Catalysed by diacylglycerol kinase (ATP): dgki (109915848), dgkg (109915947), si:dkey-172j4.3 (109918663), 109929240, dgkb (109930654).
Links Triacylglycerol and 1,2-Diacyl-sn-glycerol. Triacylglycerol + CoA <=> 1,2-Diacyl-sn-glycerol + Acyl-CoA (R02251, EC 2.3.1.20). Catalysed by diacylglycerol O-acyltransferase 1: 109935410; diacylglycerol O-acyltransferase 2: dgat2 (109918725), 109923339.
Phosphatidylcholine <=> (9Z,12Z,15Z)-Octadecatrienoic acid. Phosphatidylcholine + H2O <=> 1-Acyl-sn-glycero-3-phosphocholine + (9Z,12Z,15Z)-Octadecatrienoic acid (R07859, EC 3.1.1.4). Catalysed by secretory phospholipase A2: 109912508, 109914765, 109915753, proca1 (109917851), pla2g10 (109922934), pla2g12b (109936851), 125485219, pla2g1b (125485961); phospholipase B1, membrane-associated: plb1 (109913627); cytosolic phospholipase A2: pla2g4aa (109933766); calcium-independent phospholipase A2: pla2g6 (109918295).
Phosphatidylethanolamine <=> 1,2-Diacyl-sn-glycerol. Phosphatidylethanolamine + H2O <=> 1,2-Diacyl-sn-glycerol + Ethanolamine phosphate (R02052, EC 3.1.4.62). Catalysed by sphingomyelin synthase / ceramide phosphoethanolamine synthase / phosphatidylethanolamine phospholipase C: sgms1b (109915826), sgms2a (109931147); ceramide phosphoethanolamine synthase / phosphatidylethanolamine phospholipase C: samd8a (109935016).
Phosphatidylethanolamine <=> 1,2-Diacyl-sn-glycerol. CDP-ethanolamine + 1,2-Diacyl-sn-glycerol <=> CMP + Phosphatidylethanolamine (R02057, EC 2.7.8.1). Catalysed by ethanolaminephosphotransferase: selenoi (109913213); choline/ethanolamine phosphotransferase: 109937061.
Phosphatidylserine <=> Phosphatidylethanolamine. Phosphatidylethanolamine + L-Serine <=> Phosphatidylserine + Ethanolamine (R07376, EC 2.7.8.29). Catalysed by phosphatidylserine synthase 2: ptdss2 (109914215).
ADP <=> ATP. ATP + NDP <=> ADP + Nucleoside triphosphate (R00331, EC 2.7.4.6). Catalysed by nucleoside-diphosphate kinase: nme3 (109915595), 109917651, nme4 (109928656), 109932516.
L-Ornithine <=> L-Glutamate 5-semialdehyde. L-Ornithine + 2-Oxoglutarate <=> L-Glutamate 5-semialdehyde + L-Glutamate (R00667, EC 2.6.1.13). Catalysed by ornithine--oxo-acid transaminase: oat (109919769).
L-Ornithine <=> Putrescine. L-Ornithine <=> Putrescine + CO2 (R00670, EC 4.1.1.17). Catalysed by ornithine decarboxylase: odc1 (109912068), 109930202.
N-Methylputrescine <=> 1-Methylpyrrolinium. N-Methylputrescine + Oxygen + H+ <=> 1-Methylpyrrolinium + Hydrogen peroxide + Ammonia (R04027, EC 1.4.3.21). Catalysed by primary-amine oxidase: 109912274.
S-Adenosylmethioninamine + Putrescine <=> Spermidine. S-Adenosylmethioninamine + Putrescine <=> 5'-Methylthioadenosine + Spermidine (R01920, EC 2.5.1.16). Catalysed by spermidine synthase: srm (109913430).
sn-Glycerol 3-phosphate <=> Glycerone phosphate. sn-Glycerol 3-phosphate + NAD+ <=> Glycerone phosphate + NADH + H+ (R00842, EC 1.1.1.8). Catalysed by glycerol-3-phosphate dehydrogenase (NAD+): 109917967, 109921141, 109926921.
sn-Glycerol 3-phosphate <=> Glycerone phosphate. sn-Glycerol 3-phosphate + FAD <=> Glycerone phosphate + FADH2 (R00848, EC 1.1.5.3). Catalysed by glycerol-3-phosphate dehydrogenase: gpd2 (109920450).
sn-Glycerol 3-phosphate <=> 1-Acyl-sn-glycerol 3-phosphate. sn-Glycerol 3-phosphate + Acyl-CoA <=> 1-Acyl-sn-glycerol 3-phosphate + CoA (R00851, EC 2.3.1.15). Catalysed by glycerol-3-phosphate O-acyltransferase 1/2: gpat2 (109918291); glycerol-3-phosphate O-acyltransferase 3/4: gpat3 (109911980).
D-Ribulose 5-phosphate <=> D-Xylulose 5-phosphate (R01529, EC 5.1.3.1). Catalysed by ribulose-phosphate 3-epimerase: rpe (109935138).
4-Hydroxy-3-polyprenylbenzoate <=> 3,4-Dihydroxy-5-polyprenylbenzoate. 4-Hydroxy-3-polyprenylbenzoate + 2 Reduced [2Fe-2S] ferredoxin + Oxygen + 2 H+ <=> 3,4-Dihydroxy-5-polyprenylbenzoate + 2 Oxidized [2Fe-2S] ferredoxin + H2O (R08770, EC 1.14.15.45). Catalysed by 4-hydroxy-3-polyprenylbenzoate 5-hydroxylase / 2-methoxy-6-polyprenylphenol 4-hydroxylase: coq6 (109927024).
3,4-Dihydroxy-5-polyprenylbenzoate <=> 3-Methoxy-4-hydroxy-5-polyprenylbenzoate. 3,4-Dihydroxy-5-polyprenylbenzoate + S-Adenosyl-L-methionine <=> 3-Methoxy-4-hydroxy-5-polyprenylbenzoate + S-Adenosyl-L-homocysteine (R08771, EC 2.1.1.114). Catalysed by polyprenyldihydroxybenzoate methyltransferase / 3-demethylubiquinol 3-O-methyltransferase: coq3 (109927827).
3-Methoxy-4-hydroxy-5-polyprenylbenzoate <=> 2-Polyprenyl-6-methoxyphenol. 3-Methoxy-4-hydroxy-5-polyprenylbenzoate <=> 2-Polyprenyl-6-methoxyphenol + CO2 (R08772, EC 4.1.1.130). Catalysed by 4-hydroxy-3-methoxy-5-polyprenylbenzoate decarboxylase: coq4 (109923112).
2-Polyprenyl-6-methoxyphenol <=> 2-Polyprenyl-6-methoxy-1,4-benzoquinone. 2-Polyprenyl-6-methoxyphenol + Oxygen <=> 2-Polyprenyl-6-methoxy-1,4-benzoquinone + H2O (R08773, EC 1.14.13.-). Catalysed by 4-hydroxy-3-polyprenylbenzoate 5-hydroxylase / 2-methoxy-6-polyprenylphenol 4-hydroxylase: coq6.
2-Polyprenyl-6-methoxy-1,4-benzoquinone <=> 2-Polyprenyl-3-methyl-6-methoxy-1,4-benzoquinone. 2-Polyprenyl-6-methoxy-1,4-benzoquinone + S-Adenosyl-L-methionine <=> 2-Polyprenyl-3-methyl-6-methoxy-1,4-benzoquinone + S-Adenosyl-L-homocysteine (R08774). Catalysed by 2-methoxy-6-polyprenyl-1,4-benzoquinol methylase: coq5.
2-Polyprenyl-3-methyl-6-methoxy-1,4-benzoquinone <=> 2-Polyprenyl-3-methyl-5-hydroxy-6-methoxy-1,4-benzoquinone. 2-Polyprenyl-3-methyl-6-methoxy-1,4-benzoquinone + Reduced acceptor + Oxygen <=> 2-Polyprenyl-3-methyl-5-hydroxy-6-methoxy-1,4-benzoquinone + Acceptor + H2O (R08775, EC 1.14.13.-). Catalysed by 3-demethoxyubiquinol 3-hydroxylase: coq7.
2-Polyprenyl-3-methyl-5-hydroxy-6-methoxy-1,4-benzoquinone <=> Ubiquinone. 2-Polyprenyl-3-methyl-5-hydroxy-6-methoxy-1,4-benzoquinone + S-Adenosyl-L-methionine <=> Ubiquinone + S-Adenosyl-L-homocysteine (R08781, EC 2.1.1.64). Catalysed by polyprenyldihydroxybenzoate methyltransferase / 3-demethylubiquinol 3-O-methyltransferase: coq3.
2-Polyprenyl-3-methyl-6-methoxy-1,4-benzoquinone <=> 2-Polyprenyl-3-methyl-5-hydroxy-6-methoxy-1,4-benzoquinone. 2-Polyprenyl-3-methyl-6-methoxy-1,4-benzoquinone + NADH + Oxygen <=> 2-Polyprenyl-3-methyl-5-hydroxy-6-methoxy-1,4-benzoquinone + NAD+ + H2O (R13408, EC 1.14.13.253). Catalysed by 3-demethoxyubiquinone 3-hydroxylase (NADH): coq7.
D-Fructose 6-phosphate <=> D-Fructose 1,6-bisphosphate. ATP + D-Fructose 6-phosphate <=> ADP + D-Fructose 1,6-bisphosphate (R00756, EC 2.7.1.11). Catalysed by 6-phosphofructokinase 1: 109911438, pfkpa (109912123).
D-Fructose 1,6-bisphosphate <=> Glycerone phosphate + D-Glyceraldehyde 3-phosphate (R01068, EC 4.1.2.13). Catalysed by fructose-bisphosphate aldolase, class I: 109914710, 125481714.
D-Glyceraldehyde 3-phosphate <=> 3-Phospho-D-glyceroyl phosphate. D-Glyceraldehyde 3-phosphate + Orthophosphate + NAD+ <=> 3-Phospho-D-glyceroyl phosphate + NADH + H+ (R01061, EC 1.2.1.12). Catalysed by glyceraldehyde-3-phosphate dehydrogenase (phosphorylating), spermatogenic: 109926527.
D-Glyceraldehyde 3-phosphate + D-Fructose 6-phosphate <=> D-Erythrose 4-phosphate + D-Xylulose 5-phosphate. D-Fructose 6-phosphate + D-Glyceraldehyde 3-phosphate <=> D-Erythrose 4-phosphate + D-Xylulose 5-phosphate (R01067, EC 2.2.1.1). Catalysed by transketolase: 109931653.
D-Glyceraldehyde 3-phosphate + Sedoheptulose 7-phosphate <=> D-Xylulose 5-phosphate + D-Ribose 5-phosphate. Sedoheptulose 7-phosphate + D-Glyceraldehyde 3-phosphate <=> D-Ribose 5-phosphate + D-Xylulose 5-phosphate (R01641, EC 2.2.1.1). Catalysed by transketolase: 109931653.
D-Ribose 5-phosphate <=> 5-Phospho-alpha-D-ribose 1-diphosphate. ATP + D-Ribose 5-phosphate <=> AMP + 5-Phospho-alpha-D-ribose 1-diphosphate (R01049, EC 2.7.6.1). Catalysed by ribose-phosphate pyrophosphokinase: prps1b (109915402), 109920625.
D-Ribose 5-phosphate <=> D-Ribulose 5-phosphate (R01056, EC 5.3.1.6). Catalysed by ribose 5-phosphate isomerase A: rpia (109936299).
D-Glyceraldehyde 3-phosphate + Sedoheptulose 7-phosphate <=> D-Erythrose 4-phosphate + D-Fructose 6-phosphate. Sedoheptulose 7-phosphate + D-Glyceraldehyde 3-phosphate <=> D-Erythrose 4-phosphate + D-Fructose 6-phosphate (R08575, EC 2.2.1.2). Catalysed by transaldolase: taldo1 (109926727).
D-Fructose 6-phosphate <=> D-Fructose 1,6-bisphosphate. D-Fructose 1,6-bisphosphate + H2O <=> D-Fructose 6-phosphate + Orthophosphate (R00762, EC 3.1.3.11). Catalysed by fructose-1,6-bisphosphatase I: 109927261, 109927262.
L-2-Aminoadipate <=> 2-Oxoadipate. L-2-Aminoadipate + 2-Oxoglutarate <=> 2-Oxoadipate + L-Glutamate (R01939, EC 2.6.1.39). Catalysed by kynurenine/2-aminoadipate aminotransferase: aadat (109919088).
2-Oxoadipate <=> Glutaryl-CoA. 2-Oxoadipate + CoA + NAD+ <=> Glutaryl-CoA + CO2 + NADH + H+ (R01933, EC 1.2.1.-). Catalysed by dihydrolipoyl dehydrogenase: dldh; 2-oxoglutarate dehydrogenase E2 component (dihydrolipoamide succinyltransferase): dlst; 2-oxoadipate dehydrogenase E1 component: dhtkd1 (109929690).
Glutaryl-CoA <=> Crotonoyl-CoA. Glutaryl-CoA + Electron-transferring flavoprotein <=> Crotonoyl-CoA + Reduced electron-transferring flavoprotein + CO2 (R02488, EC 1.3.8.6). Catalysed by glutaryl-CoA dehydrogenase: 109913937.
L-2-Aminoadipate 6-semialdehyde <=> N6-(L-1,3-Dicarboxypropyl)-L-lysine. N6-(L-1,3-Dicarboxypropyl)-L-lysine + NAD+ + H2O <=> L-Glutamate + L-2-Aminoadipate 6-semialdehyde + NADH + H+ (R02313, EC 1.5.1.9). Catalysed by alpha-aminoadipic semialdehyde synthase: aass (109937592).
N6-(L-1,3-Dicarboxypropyl)-L-lysine <=> L-Lysine. N6-(L-1,3-Dicarboxypropyl)-L-lysine + NADP+ + H2O <=> L-Lysine + 2-Oxoglutarate + NADPH + H+ (R00716, EC 1.5.1.8). Catalysed by alpha-aminoadipic semialdehyde synthase: aass.
L-2-Aminoadipate <=> L-2-Aminoadipate 6-semialdehyde. L-2-Aminoadipate 6-semialdehyde + NAD+ + H2O <=> L-2-Aminoadipate + NADH + H+ (R03102, EC 1.2.1.31). Catalysed by aldehyde dehydrogenase family 7 member A1: 109914520.
L-2-Aminoadipate <=> L-2-Aminoadipate 6-semialdehyde. L-2-Aminoadipate 6-semialdehyde + NADP+ + H2O <=> L-2-Aminoadipate + NADPH + H+ (R03103, EC 1.2.1.31). Catalysed by aldehyde dehydrogenase family 7 member A1: 109914520.
Cephalosporin C <=> (7R)-7-(5-Carboxy-5-oxopentanoyl)aminocephalosporinate. Cephalosporin C + H2O + Oxygen <=> (7R)-7-(5-Carboxy-5-oxopentanoyl)aminocephalosporinate + Ammonia + Hydrogen peroxide (R07400, EC 1.4.3.3). Catalysed by D-amino-acid oxidase: 109927903.
S-Adenosyl-L-methionine <=> S-Adenosylmethioninamine. S-Adenosyl-L-methionine + H+ <=> S-Adenosylmethioninamine + CO2 (R00178, EC 4.1.1.50). Catalysed by S-adenosylmethionine decarboxylase: amd1 (109920339).
L-Arginine <=> Urea + L-Ornithine. L-Arginine + H2O <=> L-Ornithine + Urea (R00551, EC 3.5.3.1). Catalysed by arginase: 109916401, arg2 (109936307).
L-Arginine <=> L-Citrulline. 2 L-Arginine + 4 Oxygen + 3 NADPH + 3 H+ <=> 2 Nitric oxide + 2 L-Citrulline + 3 NADP+ + 4 H2O (R00557, EC 1.14.13.39). Catalysed by nitric-oxide synthase, brain: nos1 (109914181); nitric-oxide synthase, inducible: 109927199.
Propanoyl-CoA <=> (S)-Methylmalonyl-CoA. ATP + Propanoyl-CoA + HCO3- <=> ADP + Orthophosphate + (S)-Methylmalonyl-CoA (R01859, EC 6.4.1.3). Catalysed by propionyl-CoA carboxylase alpha subunit: pcca (109926986); propionyl-CoA carboxylase beta subunit: pccb (109934309).
Isocitrate <=> 2-Oxoglutarate. Isocitrate + NAD+ <=> 2-Oxoglutarate + CO2 + NADH + H+ (R00709, EC 1.1.1.41). Catalysed by isocitrate dehydrogenase (NAD+): idh3b (109925901), 109926573, idh3a (109936167), idh3g (125481854).
Isocitrate <=> Oxalosuccinate. Isocitrate + NADP+ <=> Oxalosuccinate + NADPH + H+ (R01899, EC 1.1.1.42). Catalysed by isocitrate dehydrogenase: idh1 (109916105), 109919843, idh2 (109928626).
Oxalosuccinate <=> 2-Oxoglutarate. Oxalosuccinate <=> 2-Oxoglutarate + CO2 (R00268, EC 1.1.1.42). Catalysed by isocitrate dehydrogenase: idh1, 109919843, idh2.
(S)-Malate <=> Fumarate. (S)-Malate <=> Fumarate + H2O (R01082, EC 4.2.1.2). Catalysed by fumarate hydratase, class II: fh (109913110).
D-Glucose 1-phosphate <=> alpha-D-Glucose 6-phosphate (R00959, EC 5.4.2.2). Catalysed by phosphoglucomutase: pgm1 (109913169); phosphoglucomutase / phosphopentomutase: 109916877.
alpha-D-Glucose 6-phosphate <=> beta-D-Glucose 6-phosphate (R02739, EC 5.3.1.9). Catalysed by glucose-6-phosphate isomerase: gpib (109918644).
beta-D-Glucose 6-phosphate <=> D-Glucono-1,5-lactone 6-phosphate. beta-D-Glucose 6-phosphate + NADP+ <=> D-Glucono-1,5-lactone 6-phosphate + NADPH + H+ (R02736, EC 1.1.1.363, 1.1.1.49). Catalysed by hexose-6-phosphate dehydrogenase: h6pd (109918006).
D-Glucono-1,5-lactone 6-phosphate <=> 6-Phospho-D-gluconate. D-Glucono-1,5-lactone 6-phosphate + H2O <=> 6-Phospho-D-gluconate (R02035, EC 3.1.1.31). Catalysed by 6-phosphogluconolactonase: pgls (109926256); hexose-6-phosphate dehydrogenase: h6pd.
6-Phospho-D-gluconate <=> D-Ribulose 5-phosphate. 6-Phospho-D-gluconate + NADP+ <=> D-Ribulose 5-phosphate + CO2 + NADPH + H+ (R01528, EC 1.1.1.44). Catalysed by 6-phosphogluconate dehydrogenase: pgd (109936800).
6-Phospho-D-gluconate <=> D-Ribulose 5-phosphate. 6-Phospho-D-gluconate + NAD+ <=> D-Ribulose 5-phosphate + CO2 + NADH + H+ (R10221, EC 1.1.1.343). Catalysed by 6-phosphogluconate dehydrogenase: pgd.
alpha-D-Glucose 6-phosphate <=> beta-D-Fructose 6-phosphate (R02740, EC 5.3.1.9). Catalysed by glucose-6-phosphate isomerase: gpib.
alpha-D-Glucose 6-phosphate <=> D-Fructose 6-phosphate (R13199, EC 5.3.1.9). Catalysed by glucose-6-phosphate isomerase: gpib.
D-Glucose 1-phosphate <=> D-Glucose 6-phosphate (R08639, EC 5.4.2.2). Catalysed by phosphoglucomutase: pgm1.
D-Glucose 6-phosphate <=> D-Glucose. ATP + D-Glucose <=> ADP + D-Glucose 6-phosphate (R00299, EC 2.7.1.1, 2.7.1.2). Catalysed by hexokinase: 109912598, 109918792; glucokinase: gck (109932925).
D-Glucono-1,5-lactone <=> D-Gluconic acid. D-Glucono-1,5-lactone + H2O <=> D-Gluconic acid (R01519, EC 3.1.1.17). Catalysed by gluconolactonase: 109917423, 109917430.
D-Gluconic acid <=> 6-Phospho-D-gluconate. ATP + D-Gluconic acid <=> ADP + 6-Phospho-D-gluconate (R01737, EC 2.7.1.12). Catalysed by gluconokinase: 109932531.
D-Glucose 6-phosphate <=> D-Glucose. D-Glucose 6-phosphate + H2O <=> D-Glucose + Orthophosphate (R00303, EC 3.1.3.9). Catalysed by glucose-6-phosphatase: 109912270, g6pc1a.2 (109912271), 109912272, g6pc3 (109937261).
D-Glucose 6-phosphate <=> D-Fructose 6-phosphate (R00771, EC 5.3.1.9). Catalysed by glucose-6-phosphate isomerase: gpib.
D-Glucose 6-phosphate <=> 1D-myo-Inositol 3-phosphate (R07324, EC 5.5.1.4). Catalysed by myo-inositol-1-phosphate synthase: 109918612.
1D-myo-Inositol 3-phosphate <=> myo-Inositol. 1D-myo-Inositol 3-phosphate + H2O <=> myo-Inositol + Orthophosphate (R01187, EC 3.1.3.25). Catalysed by myo-inositol-1(or 4)-monophosphatase: impa1 (109920463), impa2 (109923995).
Starch <=> D-Glucose 1-phosphate. Starch + Orthophosphate <=> Amylose + D-Glucose 1-phosphate (R02111, EC 2.4.1.1). Catalysed by glycogen phosphorylase: 109914918, 109926084; glycogen debranching enzyme: agla (109918362).
Starch <=> Maltose + Dextrin. Starch <=> Dextrin + Maltose (R02112, EC 3.2.1.1). Catalysed by alpha-amylase: 109935415.
Maltodextrin <=> Maltose. Maltodextrin + H2O <=> Maltose (R11262, EC 3.2.1.1). Catalysed by alpha-amylase: 109935415.
alpha,alpha-Trehalose <=> D-Glucose. alpha,alpha-Trehalose + H2O <=> 2 D-Glucose (R00010, EC 3.2.1.28). Catalysed by alpha,alpha-trehalase: treh (109923038).
Succinate <=> Succinyl-CoA. GTP + Succinate + CoA <=> GDP + Orthophosphate + Succinyl-CoA (R00432, EC 6.2.1.4). Catalysed by succinyl-CoA synthetase alpha subunit: 125484342; succinyl-CoA synthetase beta subunit: 109932200.
Succinate <=> Succinyl-CoA. ITP + Succinate + CoA <=> IDP + Orthophosphate + Succinyl-CoA (R00727, EC 6.2.1.4). Catalysed by succinyl-CoA synthetase alpha subunit: 125484342; succinyl-CoA synthetase beta subunit: 109932200.
Succinate <=> Fumarate. Quinone + Succinate <=> Hydroquinone + Fumarate (R02164, EC 1.3.5.1). Catalysed by succinate dehydrogenase (ubiquinone) flavoprotein subunit: sdha (109932563); succinate dehydrogenase (ubiquinone) iron-sulfur subunit: sdhb (109926941); succinate dehydrogenase (ubiquinone) membrane anchor subunit: sdhdb (109919112).
L-Threonine <=> Glycine. L-Threonine <=> Glycine + Acetaldehyde (R00751, EC 4.1.2.48). Catalysed by threonine aldolase: tha1 (109937947).
L-Threonine <=> 2-Oxobutanoate. L-Threonine <=> 2-Oxobutanoate + Ammonia (R00996, EC 4.3.1.19). Catalysed by threonine dehydratase: 109918314; L-serine/L-threonine ammonia-lyase: sdsl.
Fe-coproporphyrin III <=> Coproporphyrin III. Fe-coproporphyrin III + 2 H+ <=> Coproporphyrin III + Fe2+ (R11329, EC 4.99.1.9). Catalysed by protoporphyrin/coproporphyrin ferrochelatase: fech.
Aminofructose 6-phosphate <=> Iminoerythrose 4-phosphate. Aminofructose 6-phosphate + D-Ribose 5-phosphate <=> Iminoerythrose 4-phosphate + Sedoheptulose 7-phosphate (R06590, EC 2.2.1.1). Catalysed by transketolase: 109931653.
Cadaverine <=> 5-Aminopentanal. Cadaverine + H2O + Oxygen <=> 5-Aminopentanal + Ammonia + Hydrogen peroxide (R06740, EC 1.4.3.21). Catalysed by primary-amine oxidase: 109912274.
AMP <=> ADP. ADP + H2O <=> AMP + Orthophosphate (R00122, EC 3.6.1.5). Catalysed by apyrase: entpd3, entpd1, 109913361.
AMP <=> ADP. ATP + AMP <=> 2 ADP (R00127, EC 2.7.4.3). Catalysed by adenylate kinase: ak7b (109911153), ak1 (109920268), ak5 (109922015), 109923798, ak2 (109928598).
AMP <=> IMP. AMP + H2O <=> IMP + Ammonia (R00181, EC 3.5.4.6). Catalysed by AMP deaminase: ampd3a (109915745), ampd1 (109917329), 109931797.
IMP <=> 1-(5'-Phosphoribosyl)-5-formamido-4-imidazolecarboxamide. IMP + H2O <=> 1-(5'-Phosphoribosyl)-5-formamido-4-imidazolecarboxamide (R01127, EC 3.5.4.10). Catalysed by phosphoribosylaminoimidazolecarboxamide formyltransferase / IMP cyclohydrolase: atic (109922004).
IMP <=> Xanthosine 5'-phosphate. IMP + NAD+ + H2O <=> Xanthosine 5'-phosphate + NADH + H+ (R01130, EC 1.1.1.205). Catalysed by IMP dehydrogenase: 109921137, 109926425.
Xanthosine 5'-phosphate <=> Xanthine. Xanthosine 5'-phosphate + Diphosphate <=> Xanthine + 5-Phospho-alpha-D-ribose 1-diphosphate (R02142, EC 2.4.2.8). Catalysed by hypoxanthine phosphoribosyltransferase: 109917861, hprt1 (109924228).
Xanthosine 5'-phosphate <=> Xanthosine. Xanthosine 5'-phosphate + H2O <=> Xanthosine + Orthophosphate (R02719, EC 3.1.3.5). Catalysed by 5'-nucleotidase: 109915379, 109917191, 109920523, 109925366, 109927690; 5'-nucleotidase: nt5e (109919227).
Xanthosine <=> Xanthine. Xanthosine + Orthophosphate <=> Xanthine + alpha-D-Ribose 1-phosphate (R02297, EC 2.4.2.1). Catalysed by purine-nucleoside phosphorylase: pnp6 (109913451), pnp4a (109916733).
AMP <=> ADP. Nucleoside triphosphate + AMP <=> NDP + ADP (R00333, EC 2.7.4.10). Catalysed by nucleoside-triphosphate--adenylate kinase: ak3 (109920018).
L-Asparagine <=> L-Aspartate. L-Asparagine + H2O <=> L-Aspartate + Ammonia (R00485, EC 3.5.1.1). Catalysed by L-asparaginase / beta-aspartyl-peptidase: asrgl1 (109924135).
Sulfate <=> Adenylyl sulfate. ATP + Sulfate <=> Diphosphate + Adenylyl sulfate (R00529, EC 2.7.7.4). Catalysed by 3'-phosphoadenosine 5'-phosphosulfate synthase: 109911865, papss1 (109933623).
N-Acetylornithine <=> L-Ornithine. N-Acetylornithine + H2O <=> Acetate + L-Ornithine (R00669, EC 3.5.1.14). Catalysed by aminoacylase: 109923199.
(S)-Lactate <=> Pyruvate. (S)-Lactate + NAD+ <=> Pyruvate + NADH + H+ (R00703, EC 1.1.1.27). Catalysed by L-lactate dehydrogenase: 109924180, 109928528, 109938048.
Ethanol <=> Acetaldehyde. Ethanol + NADP+ <=> Acetaldehyde + NADPH + H+ (R00746, EC 1.1.1.2). Catalysed by alcohol dehydrogenase (NADP+): akr1a1b (109916604), 109927014.
Ethanol <=> Acetaldehyde. Ethanol + NAD+ <=> Acetaldehyde + NADH + H+ (R00754, EC 1.1.1.1). Catalysed by S-(hydroxymethyl)glutathione dehydrogenase / alcohol dehydrogenase: 109921237.
5-Phosphoribosylamine <=> 5-Phospho-alpha-D-ribose 1-diphosphate. 5-Phosphoribosylamine + Diphosphate + L-Glutamate <=> L-Glutamine + 5-Phospho-alpha-D-ribose 1-diphosphate + H2O (R01072, EC 2.4.2.14). Catalysed by amidophosphoribosyltransferase: ppat (109915469).
L-Leucine <=> 4-Methyl-2-oxopentanoate. L-Leucine + 2-Oxoglutarate <=> 4-Methyl-2-oxopentanoate + L-Glutamate (R01090, EC 2.6.1.42). Catalysed by branched-chain amino acid aminotransferase: 109917404, bcat1.
Butanoyl-CoA <=> Crotonoyl-CoA. Butanoyl-CoA + FAD <=> FADH2 + Crotonoyl-CoA (R01175, EC 1.3.3.6, 1.3.8.1). Catalysed by acyl-CoA oxidase: acox1; butyryl-CoA dehydrogenase: acads (109931396); short-chain 2-methylacyl-CoA dehydrogenase: acadsb (109927465).
alpha-D-Glucose <=> beta-D-Glucose (R01602, EC 5.1.3.3). Catalysed by aldose 1-epimerase: galm (109911352).
beta-D-Glucose <=> beta-D-Glucose 6-phosphate. ATP + beta-D-Glucose <=> ADP + beta-D-Glucose 6-phosphate (R01600, EC 2.7.1.1, 2.7.1.2). Catalysed by hexokinase: 109912598, 109918792; glucokinase: gck.
beta-D-Glucose <=> beta-D-Glucose 6-phosphate. beta-D-Glucose + ADP <=> beta-D-Glucose 6-phosphate + AMP (R09086, EC 2.7.1.147). Catalysed by ADP-dependent glucokinase: adpgk2 (109915605).
alpha-D-Glucose <=> alpha-D-Glucose 6-phosphate. ATP + alpha-D-Glucose <=> ADP + alpha-D-Glucose 6-phosphate (R01786, EC 2.7.1.1, 2.7.1.2). Catalysed by hexokinase: 109912598, 109918792; glucokinase: gck.
(S)-3-Hydroxybutanoyl-CoA <=> Acetoacetyl-CoA. (S)-3-Hydroxybutanoyl-CoA + NAD+ <=> Acetoacetyl-CoA + NADH + H+ (R01975, EC 1.1.1.35). Catalysed by 3-hydroxyacyl-CoA dehydrogenase: hadh (109931148).
2-Hexaprenyl-3-methyl-5-hydroxy-6-methoxy-1,4-benzoquinone <=> Ubiquinone-6. 2-Hexaprenyl-3-methyl-5-hydroxy-6-methoxy-1,4-benzoquinone + S-Adenosyl-L-methionine <=> Ubiquinone-6 + S-Adenosyl-L-homocysteine (R02175, EC 2.1.1.64). Catalysed by polyprenyldihydroxybenzoate methyltransferase / 3-demethylubiquinol 3-O-methyltransferase: coq3.
Bilirubin <=> Bilirubin beta-diglucuronide. 2 UDP-glucuronate + Bilirubin <=> 2 UDP + Bilirubin beta-diglucuronide (R02389, EC 2.4.1.17). Catalysed by glucuronosyltransferase: 109912695, 109915024, 109926162, 109926163, 109926761, 109927091, 109930357, 109938079, 125485035.
Bilirubin beta-diglucuronide <=> D-Urobilinogen. Bilirubin beta-diglucuronide + 2 H2O + 3 Reduced acceptor <=> D-Urobilinogen + 2 D-Glucuronate + 3 Acceptor (R04979, EC 3.2.1.31). Catalysed by beta-glucuronidase: gusb (109928518).
Bilirubin <=> Biliverdin. Bilirubin + NAD+ <=> Biliverdin + NADH + H+ (R02391, EC 1.3.1.24). Catalysed by biliverdin reductase: blvra (109932707); biliverdin reductase / flavin reductase: blvrb (109926910).
Bilirubin <=> Biliverdin. Bilirubin + NADP+ <=> Biliverdin + NADPH + H+ (R02393, EC 1.3.1.24). Catalysed by biliverdin reductase: blvra; biliverdin reductase / flavin reductase: blvrb.
Long-chain acyl-CoA <=> Long-chain fatty acid. Long-chain acyl-CoA + H2O <=> Long-chain fatty acid + CoA (R09450, EC 3.1.2.2). Catalysed by acyl-coenzyme A thioesterase 1/2/4: 109930448, 109930449, 109930450, 109930455; acyl-coenzyme A thioesterase 7: acot7 (109918566).
Long-chain acyl-CoA <=> Long-chain alcohol. Long-chain acyl-CoA + 2 NADPH + 2 H+ <=> Long-chain alcohol + 2 NADP+ + CoA (R10104, EC 1.2.1.84). Catalysed by alcohol-forming fatty acyl-CoA reductase: si:dkey-97m3.1 (109912898), far1 (109921160).
(S)-3-Hydroxybutanoyl-CoA <=> Crotonoyl-CoA. (S)-3-Hydroxybutanoyl-CoA <=> Crotonoyl-CoA + H2O (R03026, EC 4.2.1.17). Catalysed by enoyl-CoA hydratase: 109917478, echs1 (125486878); enoyl-CoA hydratase / long-chain 3-hydroxyacyl-CoA dehydrogenase: 109910714.
(S)-2-Methylbutanoyl-CoA <=> 2-Methylbut-2-enoyl-CoA. (S)-2-Methylbutanoyl-CoA + Acceptor <=> 2-Methylbut-2-enoyl-CoA + Reduced acceptor (R03172, EC 1.3.8.1, 1.3.8.5). Catalysed by butyryl-CoA dehydrogenase: acads; short-chain 2-methylacyl-CoA dehydrogenase: acadsb.
Links (S)-2-Methylbutanoyl-CoA and CoA. (S)-2-Methylbutanoyl-CoA + Enzyme N6-(dihydrolipoyl)lysine <=> CoA + [Dihydrolipoyllysine-residue (2-methylpropanoyl)transferase] S-(2-methylbutanoyl)dihydrolipoyllysine (R03174, EC 2.3.1.168). Catalysed by 2-oxoisovalerate dehydrogenase E2 component (dihydrolipoyl transacylase): dbt (109930858).
Calcidiol <=> Vitamin D3. Calcidiol + [Oxidized NADPH---hemoprotein reductase] + H2O <=> Vitamin D3 + [Reduced NADPH---hemoprotein reductase] + Oxygen (R03611, EC 1.14.14.24). Catalysed by vitamin D 25-hydroxylase: cyp2r1 (109926988).
5-Phosphoribosylamine <=> 5'-Phosphoribosylglycinamide. ATP + 5-Phosphoribosylamine + Glycine <=> ADP + Orthophosphate + 5'-Phosphoribosylglycinamide (R04144, EC 6.3.4.13). Catalysed by phosphoribosylamine--glycine ligase / phosphoribosylglycinamide formyltransferase / phosphoribosylformylglycinamidine cyclo-ligase: gart (109913465).
5'-Phosphoribosylglycinamide <=> 5'-Phosphoribosyl-N-formylglycinamide. 10-Formyltetrahydrofolate + 5'-Phosphoribosylglycinamide <=> Tetrahydrofolate + 5'-Phosphoribosyl-N-formylglycinamide (R04325, EC 2.1.2.2). Catalysed by phosphoribosylamine--glycine ligase / phosphoribosylglycinamide formyltransferase / phosphoribosylformylglycinamidine cyclo-ligase: gart.
5'-Phosphoribosyl-N-formylglycinamide <=> 2-(Formamido)-N1-(5'-phosphoribosyl)acetamidine. ATP + 5'-Phosphoribosyl-N-formylglycinamide + L-Glutamine + H2O <=> ADP + Orthophosphate + 2-(Formamido)-N1-(5'-phosphoribosyl)acetamidine + L-Glutamate (R04463, EC 6.3.5.3). Catalysed by phosphoribosylformylglycinamidine synthase: pfas (109919173).
2-(Formamido)-N1-(5'-phosphoribosyl)acetamidine <=> Aminoimidazole ribotide. ATP + 2-(Formamido)-N1-(5'-phosphoribosyl)acetamidine <=> ADP + Orthophosphate + Aminoimidazole ribotide (R04208, EC 6.3.3.1). Catalysed by phosphoribosylamine--glycine ligase / phosphoribosylglycinamide formyltransferase / phosphoribosylformylglycinamidine cyclo-ligase: gart.
1-(5-Phospho-D-ribosyl)-5-amino-4-imidazolecarboxylate <=> Aminoimidazole ribotide. 1-(5-Phospho-D-ribosyl)-5-amino-4-imidazolecarboxylate <=> Aminoimidazole ribotide + CO2 (R04209, EC 4.1.1.21). Catalysed by phosphoribosylaminoimidazole carboxylase / phosphoribosylaminoimidazole-succinocarboxamide synthase: paics (109915470).
1-(5-Phospho-D-ribosyl)-5-amino-4-imidazolecarboxylate <=> 1-(5'-Phosphoribosyl)-5-amino-4-(N-succinocarboxamide)-imidazole. ATP + 1-(5-Phospho-D-ribosyl)-5-amino-4-imidazolecarboxylate + L-Aspartate <=> ADP + Orthophosphate + 1-(5'-Phosphoribosyl)-5-amino-4-(N-succinocarboxamide)-imidazole (R04591, EC 6.3.2.6). Catalysed by phosphoribosylaminoimidazole carboxylase / phosphoribosylaminoimidazole-succinocarboxamide synthase: paics.
1-(5'-Phosphoribosyl)-5-amino-4-(N-succinocarboxamide)-imidazole <=> 1-(5'-Phosphoribosyl)-5-amino-4-imidazolecarboxamide. 1-(5'-Phosphoribosyl)-5-amino-4-(N-succinocarboxamide)-imidazole <=> Fumarate + 1-(5'-Phosphoribosyl)-5-amino-4-imidazolecarboxamide (R04559, EC 4.3.2.2). Catalysed by adenylosuccinate lyase: adsl (109920550).
1-(5'-Phosphoribosyl)-5-amino-4-imidazolecarboxamide <=> 1-(5'-Phosphoribosyl)-5-formamido-4-imidazolecarboxamide. 10-Formyltetrahydrofolate + 1-(5'-Phosphoribosyl)-5-amino-4-imidazolecarboxamide <=> Tetrahydrofolate + 1-(5'-Phosphoribosyl)-5-formamido-4-imidazolecarboxamide (R04560, EC 2.1.2.3). Catalysed by phosphoribosylaminoimidazolecarboxamide formyltransferase / IMP cyclohydrolase: atic.
(2S,3S)-3-Hydroxy-2-methylbutanoyl-CoA <=> 2-Methylacetoacetyl-CoA. (2S,3S)-3-Hydroxy-2-methylbutanoyl-CoA + NAD+ <=> 2-Methylacetoacetyl-CoA + NADH + H+ (R04203, EC 1.1.1.178, 1.1.1.35). Catalysed by 3-hydroxyacyl-CoA dehydrogenase: hadh; 3-hydroxyacyl-CoA dehydrogenase / 3-hydroxy-2-methylbutyryl-CoA dehydrogenase: hsd17b10 (109920085).
(2S,3S)-3-Hydroxy-2-methylbutanoyl-CoA <=> 2-Methylbut-2-enoyl-CoA. (2S,3S)-3-Hydroxy-2-methylbutanoyl-CoA <=> 2-Methylbut-2-enoyl-CoA + H2O (R04204, EC 4.2.1.17). Catalysed by enoyl-CoA hydratase: 109917478, echs1; enoyl-CoA hydratase / long-chain 3-hydroxyacyl-CoA dehydrogenase: 109910714.
Lathosterol <=> 7-Dehydrocholesterol. Lathosterol + 2 Ferrocytochrome b5 + Oxygen + 2 H+ <=> 7-Dehydrocholesterol + 2 Ferricytochrome b5 + 2 H2O (R07215, EC 1.14.19.20). Catalysed by Delta7-sterol 5-desaturase: sc5d.
1,7-Dimethylxanthine <=> 5-Acetylamino-6-formylamino-3-methyluracil (R07940, EC 2.3.1.5). Catalysed by arylamine N-acetyltransferase: 109923912.
1,7-Dimethylxanthine <=> 1,7-Dimethyluric acid. 1,7-Dimethylxanthine + Oxygen + H2O <=> 1,7-Dimethyluric acid + Hydrogen peroxide (R07977, EC 1.17.3.2). Catalysed by xanthine dehydrogenase/oxidase: 109930681.
alpha-D-Glucose <=> alpha-D-Glucose 6-phosphate. alpha-D-Glucose + ADP <=> alpha-D-Glucose 6-phosphate + AMP (R09085, EC 2.7.1.147). Catalysed by ADP-dependent glucokinase: adpgk2.
Very-long-chain (3R)-3-hydroxyacyl-CoA <=> Very-long-chain 3-oxoacyl-CoA. Very-long-chain (3R)-3-hydroxyacyl-CoA + NADP+ <=> Very-long-chain 3-oxoacyl-CoA + NADPH + H+ (R10826, EC 1.1.1.330). Catalysed by 17beta-estradiol 17-dehydrogenase / very-long-chain 3-oxoacyl-CoA reductase: hsd20b2 (109918324), 109922926.
Very-long-chain (3R)-3-hydroxyacyl-CoA <=> Very-long-chain trans-2,3-dehydroacyl-CoA. Very-long-chain (3R)-3-hydroxyacyl-CoA <=> Very-long-chain trans-2,3-dehydroacyl-CoA + H2O (R10827, EC 4.2.1.134). Catalysed by very-long-chain (3R)-3-hydroxyacyl-CoA dehydratase: hacd4 (109911757), hacd3 (109915845), 109917061, 109930012.
Very-long-chain trans-2,3-dehydroacyl-CoA <=> Very-long-chain acyl-CoA. Very-long-chain acyl-CoA + NADP+ <=> Very-long-chain trans-2,3-dehydroacyl-CoA + NADPH + H+ (R10828, EC 1.3.1.93). Catalysed by very-long-chain enoyl-CoA reductase: 109916854.
UDP-glucose <=> D-Glucose 1-phosphate. UDP-glucose + H2O <=> UMP + D-Glucose 1-phosphate (R00287, EC 3.6.1.9). Catalysed by ectonucleotide pyrophosphatase/phosphodiesterase family member 1/3: 109919650, 109933524.
UDP-glucose <=> D-Glucose 1-phosphate. UTP + D-Glucose 1-phosphate <=> Diphosphate + UDP-glucose (R00289, EC 2.7.7.9). Catalysed by UTP--glucose-1-phosphate uridylyltransferase: ugp2b (109918258).
UDP-glucose <=> Amylose. UDP-glucose + Amylose <=> UDP + Amylose (R00292, EC 2.4.1.11). Catalysed by glycogen synthase: 109923235, gys2 (109928935); glycogenin: 109933764.
D-Fructose <=> D-Fructose 6-phosphate. ATP + D-Fructose <=> ADP + D-Fructose 6-phosphate (R00760, EC 2.7.1.1). Catalysed by hexokinase: 109912598, 109918792.
Sucrose <=> D-Fructose. Sucrose + H2O <=> D-Fructose + D-Glucose (R00801, EC 3.2.1.20). Catalysed by maltase-glucoamylase: si (109918926); lysosomal alpha-glucosidase: gaa2 (109926703), gaa (109931213); neutral alpha-glucosidase C: 109925408.
(S)-3-Methyl-2-oxopentanoic acid + Enzyme N6-(lipoyl)lysine <=> [Dihydrolipoyllysine-residue (2-methylpropanoyl)transferase] S-(2-methylbutanoyl)dihydrolipoyllysine + CO2 (R04225, EC 1.2.4.4). Catalysed by 2-oxoisovalerate dehydrogenase E1 component subunit alpha: bckdha (109926907); 2-oxoisovalerate dehydrogenase E1 component subunit beta: bckdhb (109932311).
Episterol + 2 Ferrocytochrome b5 + Oxygen + 2 H+ <=> 5,7,24(28)-Ergostatrienol + 2 Ferricytochrome b5 + 2 H2O (R07505). Catalysed by Delta7-sterol 5-desaturase: sc5d.
Enzyme N6-(dihydrolipoyl)lysine + NAD+ <=> Enzyme N6-(lipoyl)lysine + NADH + H+ (R07618, EC 1.8.1.4). Catalysed by dihydrolipoyl dehydrogenase: dldh.

[Other genes on the map]
bpnt2 (109932983): inositol monophosphatase 3 [K15759; EC 3.1.3.7]
